Fluorobenzoate degradation in Pseudomonas mendocina (strain NK-01)
Subsystem of Path2Models BMID000000140956, a genome-scale metabolic model of Pseudomonas mendocina (strain NK-01). It holds 11 reactions and 6 genes.
The model assigns no subsystems; reactions are grouped by the KEGG pathway of their KEGG reaction, so a group may be only a fragment of its pathway. Arrows are two-way because the pipeline did not curate directions.

reaction | equation | compartment | EC | gene rule | PMID
3-fluorocatechol:oxygen 1,2-oxidoreductase | 2 H(+) + 2-fluoromuconate <-> dioxygen + 3-fluorocatechol | intracellular | 1.13.11.1 | MDS_4186 | -
3-fluorocyclohexadiene-cis,cis-1,2-diol-1-carboxylate:NAD+oxidoreductase (decarboxylating) | H(+) + NAD(+) + 3-Fluorocyclohexadiene-cis,cis-1,2-diol-1-carboxylate <-> H(+) + NADH(2-) + CO(2) + 3-fluorocatechol | intracellular | 1.3.1.25 | MDS_4167 | -
4-fluorocyclohexadiene-cis,cis-1,2-diol-1-carboxylate:NAD+oxidoreductase (decarboxylating) | H(+) + NAD(+) + 4-Fluorocyclohexadiene-cis,cis-1,2-diol-1-carboxylate <-> H(+) + NADH(2-) + CO(2) + 4-Fluorocatechol | intracellular | 1.3.1.25 | MDS_4167 | -
5-Fluorocyclohexadiene-cis,cis-1,2-diol-1-carboxylate:NAD+oxidoreductase (decarboxylating) | H(+) + NAD(+) + 5-Fluorocyclohexadiene-cis,cis-1,2-diol-1-carboxylate <-> H(+) + NADH(2-) + CO(2) + 4-Fluorocatechol | intracellular | 1.3.1.25 | MDS_4167 | -
4-fluorocatechol:oxygen 1,2-oxidoreductase | 2 H(+) + 3-Fluoro-cis,cis-muconate <-> dioxygen + 4-Fluorocatechol | intracellular | 1.13.11.1 | MDS_4186 | -
3-fluorobenzoate,NADH:oxygen oxidoreductase (1,2-hydroxylating) | H(+) + NADH(2-) + dioxygen + 3-fluorobenzoate <-> NAD(+) + 5-Fluorocyclohexadiene-cis,cis-1,2-diol-1-carboxylate | intracellular | 1.14.12.10 | MDS_4168 or MDS_4169 or MDS_4170 | -
4-fluorobenzoate,NADH:oxygen oxidoreductase (1,2-hydroxylating) | H(+) + NADH(2-) + dioxygen + 4-fluorobenzoate <-> NAD(+) + 4-Fluorocyclohexadiene-cis,cis-1,2-diol-1-carboxylate | intracellular | 1.14.12.10 | MDS_4168 or MDS_4169 or MDS_4170 | -
2-fluorobenzoate,NADH:oxygen oxidoreductase (1,2-hydroxylating) | H(+) + NADH(2-) + dioxygen + 2-fluorobenzoate <-> NAD(+) + 2-Fluorocyclohexadiene-cis,cis-1,2-diol-1-carboxylate | intracellular | 1.14.12.10 | MDS_4168 or MDS_4169 or MDS_4170 | -
2-fluorobenzoate,NADH:oxygen oxidoreductase (1,2-hydroxylating) | H(+) + NADH(2-) + dioxygen + 2-fluorobenzoate <-> NAD(+) + 6-Fluorocyclohexadiene-cis,cis-1,2-diol-1-carboxylate | intracellular | 1.14.12.10 | MDS_4168 or MDS_4169 or MDS_4170 | -
3-fluorobenzoate,NADH:oxygen oxidoreductase (1,2-hydroxylating) | H(+) + NADH(2-) + dioxygen + 3-fluorobenzoate <-> NAD(+) + 3-Fluorocyclohexadiene-cis,cis-1,2-diol-1-carboxylate | intracellular | 1.14.12.10 | MDS_4168 or MDS_4169 or MDS_4170 | -
4-fluoromuconolactone lyase (decyclizing) | H(+) + 3-Fluoro-cis,cis-muconate <-> 4-Fluoromuconolactone | intracellular | 5.5.1.1 | MDS_4188 | -

Genes: MDS_4186, MDS_4168, MDS_4169, MDS_4170, MDS_4167, MDS_4188